# Cardiolipin Biosynthesis CL(a-13:0/14:0/i-15:0/i-22:0) (SMP0309580)

Organism: Mus musculus
Category: Metabolite Pathway / Metabolic

## Summary
Cardiolipin (CL) is an important component of the inner mitochondrial membrane where it constitutes about 20% of the total lipid composition. It is essential for the optimal function of numerous enzymes that are involved in mitochondrial energy metabolism (Wikipedia). Cardiolipin biosynthesis occurs mainly in the mitochondria, but there also exists an alternative synthesis route for CDP-diacylglycerol that takes place in the endoplasmic reticulum. This second route may supplement this pathway. All membrane-localized enzymes are coloured dark green in the image. First, dihydroxyacetone phosphate (or glycerone phosphate) from glycolysis is used by the cytosolic enzyme glycerol-3-phosphate dehydrogenase [NAD(+)] to synthesize sn-glycerol 3-phosphate. Second, the mitochondrial outer membrane enzyme glycerol-3-phosphate acyltransferase esterifies an acyl-group to the sn-1 position of sn-glycerol 3-phosphate to form 1-acyl-sn-glycerol 3-phosphate (lysophosphatidic acid or LPA). Third, the enzyme 1-acyl-sn-glycerol-3-phosphate acyltransferase converts LPA into phosphatidic acid (PA or 1,2-diacyl-sn-glycerol 3-phosphate) by esterifying an acyl-group to the sn-2 position of the glycerol backbone. PA is then transferred to the inner mitochondrial membrane to continue cardiolipin synthesis. Fourth, magnesium-dependent phosphatidate cytidylyltransferase catalyzes the conversion of PA into CDP-diacylglycerol. Fifth, CDP-diacylglycerol--glycerol-3-phosphate 3-phosphatidyltransferase synthesizes phosphatidylglycerophosphate (PGP). Sixth, phosphatidylglycerophosphatase and protein-tyrosine phosphatase dephosphorylates PGP to form phosphatidylglycerol (PG). Last, cardiolipin synthase catalyzes the synthesis of cardiolipin by transferring a phosphatidyl group from a second CDP-diacylglycerol to PG. It requires a divalent metal cation cofactor.

## Reactions among these elements
1. Dihydroxyacetone phosphate + NADH => Glycerol 3-phosphate + NAD; catalyst: Glycerol-3-phosphate dehydrogenase [NAD(+)], cytoplasmic (Gpd1)
2. Anteisotridecanoyl-CoA + Glycerol 3-phosphate => Coenzyme A + LysoPA(a-13:0/0:0); catalyst: Glycerol-3-phosphate acyltransferase

## Proteins
Glycerol-3-phosphate dehydrogenase [NAD(+)], cytoplasmic (Gpd1, P13707); Glycerol-3-phosphate dehydrogenase [NAD(+)], cytoplasmic (Gpd1, Q5DTS5); 1-Acyl-sn-glycerol-3-phosphate acyltransferase epsilon (Agpat5, Q9D1E8); 1-acyl-sn-glycerol-3-phosphate acyltransferase epsilon (Agpat5, Q8CGN6); Phosphatidate cytidylyltransferase 2 (Cds2, Q99L43); Phosphatidate cytidylyltransferase 2 (Cds2, Q6NSU1); CDP-diacylglycerol--glycerol-3-phosphate 3-phosphatidyltransferase, mitochondrial (Pgs1, Q8BHF7); CDP-diacylglycerol--glycerol-3-phosphate 3-phosphatidyltransferase, mitochondrial (Pgs1, Q8R4R7); Phosphatidylglycerophosphatase and protein-tyrosine phosphatase 1 (Ptpmt1, Q66GT5); Phosphatidylglycerophosphatase and protein-tyrosine phosphatase 1 (Ptpmt1, Q9D622); Glycerol-3-phosphate acyltransferase; Cardiolipin synthase

## Genes in the diagram
Gpam, Crls1

## Metabolites
Anteisotridecanoyl-CoA; CDP-DG(i-15:0/i-22:0); Coenzyme A; Cytidine monophosphate; Cytidine triphosphate; Dihydroxyacetone phosphate; Glycerol 3-phosphate; Hydrogen Ion; LysoPA(a-13:0/0:0); NAD; NADH; PG(16:0/16:0); Phosphate; Pyrophosphate; Tetradecanoyl-CoA ; Water

## References
PMID 3027100, PMID 3755721, PMID 3015943, PMID 1721057, PMID 16682971, PMID 16141072